A KEGG organism pathway
Organism: Yersinia enterocolitica 2516-87 (Prokaryotes > Bacteria > Enterobacteria > Yersinia)
The steps and any description are KEGG's general ones. This genome's genes are matched to them by orthology.

Reactions:
  UDP-glucose => UDP-glucuronate. UDP-glucose + H2O + 2 NAD+ <=> UDP-glucuronate + 2 NADH + 2 H+ (R00286, EC 1.1.1.22). Catalysed by UDPglucose 6-dehydrogenase: CH48_3934.
  Ascorbate => L-Ascorbate 6-phosphate. Protein N(pi)-phospho-L-histidine + Ascorbate <=> Protein histidine + L-Ascorbate 6-phosphate (R07671, EC 2.7.1.194). Catalysed by ascorbate PTS system EIIA or EIIAB component: ptsN1 (CH48_323); ascorbate PTS system EIIB component: CH48_324; ascorbate PTS system EIIC component: CH48_325.
  L-Ribulose 5-phosphate <=> D-Xylulose 5-phosphate (R05850, EC 5.1.3.4). Catalysed by L-ribulose-5-phosphate 4-epimerase: araD (CH48_3878).

Compounds on the reference map, across all species:
Pyruvate; 2-Oxoglutarate; UDP-glucose; Ascorbate; GDP-mannose; myo-Inositol; UDP-glucuronate; D-Glucuronate; D-Arabinose; D-Xylulose 5-phosphate; L-Arabinose; D-Galacturonate; 2,5-Dioxopentanoate; L-Arabinonate; D-Tagaturonate; UDP-D-galacturonate; 3-Dehydro-L-gulonate; D-Arabinono-1,4-lactone; 5-Dehydro-4-deoxy-D-glucarate; 2-Dehydro-3-deoxy-L-arabinonate; L-Gulonate; D-Glucarate; D-Arabinonate; D-Galactarate; L-Gulono-1,4-lactone; Monodehydroascorbate; L-Ribulose 5-phosphate; L-Arabinono-1,4-lactone; L-Galactono-1,4-lactone; 2-Hydroxy-3-oxopropanoate; Threonate; L-Galactose; GDP-L-galactose; D-Glucuronolactone; beta-D-Glucuronoside; 3-Dehydro-L-threonate; L-xylo-Hexulonolactone; L-Xylulose 5-phosphate; 2-Dehydro-3-deoxy-D-xylonate; 2-Dehydro-3-deoxy-D-glucarate; 1-Phospho-alpha-D-galacturonate; (4R,5S)-4,5,6-Trihydroxy-2,3-dioxohexanoate; D-Glucuronate 1-phosphate; L-Xylonate; L-Lyxonate; Dehydroascorbate; Dehydro-D-arabinono-1,4-lactone; 3-Dehydro-L-gulonate 6-phosphate; L-Gulose; L-Gulose 1-phosphate; GDP-L-gulose; beta-L-Galactose 1-phosphate; L-Galactonate; L-Ascorbate 6-phosphate; D-Galactaro-1,5-lactone; D-Galactaro-1,4-lactone; L-Galactono-1,5-lactone

This pathway is Ascorbate and aldarate metabolism - Yersinia enterocolitica 2516-87.
KEGG pathway yet00053
Class: Metabolism > Carbohydrate metabolism

Related pathways:
  Citrate cycle (TCA cycle); Pentose and glucuronate interconversions; Fructose and mannose metabolism; Amino sugar and nucleotide sugar metabolism; Glyoxylate and dicarboxylate metabolism
